Pathway: Metabolic pathways - Antarctobacter heliothermus (part 2 of 9)
KEGG pathway aht01100
Organism: Antarctobacter heliothermus (Prokaryotes > Bacteria > Alphaproteobacteria > Antarctobacter)
Projected from a reference pathway through KEGG orthologs, so not all of it need apply to this organism.

[Glycolysis (Embden-Meyerhof pathway), glucose => pyruvate (module M00001, complete in this genome)]
(4) D-Fructose 1,6-bisphosphate <=> Glycerone phosphate + D-Glyceraldehyde 3-phosphate (R01068, EC 4.1.2.13). Catalysed by fructose-bisphosphate aldolase, class I: fda (ANTHELSMS3_02818).
(5) Glycerone phosphate <=> D-Glyceraldehyde 3-phosphate. D-Glyceraldehyde 3-phosphate <=> Glycerone phosphate (R01015, EC 5.3.1.1). Catalysed by triosephosphate isomerase (TIM): tpiA (ANTHELSMS3_03277).
(6) D-Glyceraldehyde 3-phosphate <=> 3-Phospho-D-glyceroyl phosphate. D-Glyceraldehyde 3-phosphate + Orthophosphate + NAD+ <=> 3-Phospho-D-glyceroyl phosphate + NADH + H+ (R01061, EC 1.2.1.12). Catalysed by glyceraldehyde 3-phosphate dehydrogenase (phosphorylating): ANTHELSMS3_02907, ANTHELSMS3_03335.
(7) 3-Phospho-D-glyceroyl phosphate <=> 3-Phospho-D-glycerate. ATP + 3-Phospho-D-glycerate <=> ADP + 3-Phospho-D-glyceroyl phosphate (R01512, EC 2.7.2.3). Catalysed by phosphoglycerate kinase: pgk (ANTHELSMS3_03045).
(8) 3-Phospho-D-glycerate <=> 2-Phospho-D-glycerate. 2-Phospho-D-glycerate <=> 3-Phospho-D-glycerate (R01518, EC 5.4.2.12). Catalysed by 2,3-bisphosphoglycerate-independent phosphoglycerate mutase: gpmI (ANTHELSMS3_01412).
(9) 2-Phospho-D-glycerate <=> Phosphoenolpyruvate. 2-Phospho-D-glycerate <=> Phosphoenolpyruvate + H2O (R00658, EC 4.2.1.11). Catalysed by enolase 1/2/3: eno (ANTHELSMS3_02875).
(10) Phosphoenolpyruvate <=> Pyruvate. ATP + Pyruvate <=> ADP + Phosphoenolpyruvate (R00200, EC 2.7.1.40). Catalysed by pyruvate kinase: ttuE (ANTHELSMS3_01939).

[Lysine biosynthesis, succinyl-DAP pathway, aspartate => lysine (module M00016, complete in this genome)]
(1) L-Aspartate <=> 4-Phospho-L-aspartate. ATP + L-Aspartate <=> ADP + 4-Phospho-L-aspartate (R00480, EC 2.7.2.4). Catalysed by aspartate kinase: ask (ANTHELSMS3_02978), ANTHELSMS3_04392.
(2) 4-Phospho-L-aspartate <=> L-Aspartate 4-semialdehyde. L-Aspartate 4-semialdehyde + Orthophosphate + NADP+ <=> 4-Phospho-L-aspartate + NADPH + H+ (R02291, EC 1.2.1.11). Catalysed by aspartate-semialdehyde dehydrogenase: ANTHELSMS3_01430.
(3) L-Aspartate 4-semialdehyde <=> (2S,4S)-4-Hydroxy-2,3,4,5-tetrahydrodipicolinate. L-Aspartate 4-semialdehyde + Pyruvate <=> (2S,4S)-4-Hydroxy-2,3,4,5-tetrahydrodipicolinate + H2O (R10147, EC 4.3.3.7). Catalysed by 4-hydroxy-tetrahydrodipicolinate synthase: ANTHELSMS3_02025, ANTHELSMS3_02477, ANTHELSMS3_04481, ANTHELSMS3_04493, dapAL (ANTHELSMS3_04908), ANTHELSMS3_04922.
(4) (2S,4S)-4-Hydroxy-2,3,4,5-tetrahydrodipicolinate <=> 2,3,4,5-Tetrahydrodipicolinate. 2,3,4,5-Tetrahydrodipicolinate + NAD+ + H2O <=> (2S,4S)-4-Hydroxy-2,3,4,5-tetrahydrodipicolinate + NADH + H+ (R04198, EC 1.17.1.8). Catalysed by 4-hydroxy-tetrahydrodipicolinate reductase: dapB (ANTHELSMS3_02015). Alternatively: 2,3,4,5-Tetrahydrodipicolinate + NADP+ + H2O <=> (2S,4S)-4-Hydroxy-2,3,4,5-tetrahydrodipicolinate + NADPH + H+ (R04199, EC 1.17.1.8). Catalysed by 4-hydroxy-tetrahydrodipicolinate reductase: dapB.
(5) 2,3,4,5-Tetrahydrodipicolinate <=> N-Succinyl-2-L-amino-6-oxoheptanedioate. Succinyl-CoA + 2,3,4,5-Tetrahydrodipicolinate + H2O <=> CoA + N-Succinyl-2-L-amino-6-oxoheptanedioate (R04365, EC 2.3.1.117). Catalysed by 2,3,4,5-tetrahydropyridine-2,6-dicarboxylate N-succinyltransferase: dapD (ANTHELSMS3_01426).
(6) N-Succinyl-2-L-amino-6-oxoheptanedioate <=> N-Succinyl-LL-2,6-diaminoheptanedioate. N-Succinyl-LL-2,6-diaminoheptanedioate + 2-Oxoglutarate <=> N-Succinyl-2-L-amino-6-oxoheptanedioate + L-Glutamate (R04475, EC 2.6.1.17). Catalysed by acetylornithine/N-succinyldiaminopimelate aminotransferase: astC (ANTHELSMS3_04546).
(7) N-Succinyl-LL-2,6-diaminoheptanedioate <=> LL-2,6-Diaminoheptanedioate. N-Succinyl-LL-2,6-diaminoheptanedioate + H2O <=> Succinate + LL-2,6-Diaminoheptanedioate (R02734, EC 3.5.1.18). Catalysed by succinyl-diaminopimelate desuccinylase: ANTHELSMS3_00512, ANTHELSMS3_01422.
(8) LL-2,6-Diaminoheptanedioate <=> meso-2,6-Diaminoheptanedioate (R02735, EC 5.1.1.7). Catalysed by diaminopimelate epimerase: dapF (ANTHELSMS3_00626).
(9) meso-2,6-Diaminoheptanedioate <=> L-Lysine. meso-2,6-Diaminoheptanedioate <=> L-Lysine + CO2 (R00451, EC 4.1.1.20). Catalysed by diaminopimelate decarboxylase: ANTHELSMS3_01151, ANTHELSMS3_04613, ANTHELSMS3_04614.

[Cobalamin biosynthesis, cobyrinate a,c-diamide => cobalamin (module M00122, complete in this genome)]
(1) Cob(II)yrinate a,c diamide <=> Adenosyl cobyrinate a,c diamide. 2 ATP + 2 Cob(II)yrinate a,c diamide + [Reduced NADPH---hemoprotein reductase] <=> 2 Triphosphate + 2 Adenosyl cobyrinate a,c diamide + [Oxidized NADPH---hemoprotein reductase] (R12184, EC 2.5.1.17). Catalysed by cob(I)alamin adenosyltransferase: ANTHELSMS3_00689; cob(I)alamin adenosyltransferase: cobO (ANTHELSMS3_02541).
(2) Adenosyl cobyrinate a,c diamide <=> Adenosyl cobyrinate hexaamide. Adenosyl cobyrinate a,c diamide + 4 L-Glutamine + 4 ATP + 4 H2O <=> Adenosyl cobyrinate hexaamide + 4 L-Glutamate + 4 Orthophosphate + 4 ADP (R05225, EC 6.3.5.10). Catalysed by adenosylcobyric acid synthase: cobQ (ANTHELSMS3_02538).
(3) Adenosyl cobyrinate hexaamide <=> Adenosyl cobinamide. ATP + Adenosyl cobyrinate hexaamide + (R)-1-Aminopropan-2-ol <=> ADP + Orthophosphate + Adenosyl cobinamide (R07302, EC 6.3.1.10). Catalysed by cobalamin biosynthesis protein CobC: ANTHELSMS3_02537; adenosylcobinamide-phosphate synthase: cobD (ANTHELSMS3_02536).
(4) Adenosyl cobinamide <=> Adenosyl cobinamide phosphate. Adenosyl cobinamide + ATP <=> Adenosyl cobinamide phosphate + ADP (R05221, EC 2.7.1.156). Catalysed by adenosylcobinamide kinase / adenosylcobinamide-phosphate guanylyltransferase: cobP (ANTHELSMS3_02533). Alternatively: Adenosyl cobinamide + GTP <=> Adenosyl cobinamide phosphate + GDP (R06558, EC 2.7.1.156). Catalysed by adenosylcobinamide kinase / adenosylcobinamide-phosphate guanylyltransferase: cobP.
- Alternative to steps 3-4: Adenosyl cobyrinate hexaamide <=> Adenosyl cobinamide phosphate. Adenosyl cobyrinate hexaamide + D-1-Aminopropan-2-ol O-phosphate + ATP <=> Adenosyl cobinamide phosphate + ADP + Orthophosphate (R06529, EC 6.3.1.10). Catalysed by cobalamin biosynthesis protein CobC: ANTHELSMS3_02537; adenosylcobinamide-phosphate synthase: cobD.
(5) Adenosyl cobinamide phosphate <=> Adenosine-GDP-cobinamide. Adenosyl cobinamide phosphate + GTP <=> Adenosine-GDP-cobinamide + Diphosphate (R05222, EC 2.7.7.62). Catalysed by adenosylcobinamide kinase / adenosylcobinamide-phosphate guanylyltransferase: cobP.
(6) New starting compound: Dimethylbenzimidazole <=> N1-(5-Phospho-alpha-D-ribosyl)-5,6-dimethylbenzimidazole. Nicotinate D-ribonucleotide + Dimethylbenzimidazole <=> Nicotinate + N1-(5-Phospho-alpha-D-ribosyl)-5,6-dimethylbenzimidazole + H+ (R04148, EC 2.4.2.21). Catalysed by nicotinate-nucleotide--dimethylbenzimidazole phosphoribosyltransferase: cobU (ANTHELSMS3_02532).
(7) N1-(5-Phospho-alpha-D-ribosyl)-5,6-dimethylbenzimidazole <=> alpha-Ribazole. N1-(5-Phospho-alpha-D-ribosyl)-5,6-dimethylbenzimidazole + H2O <=> alpha-Ribazole + Orthophosphate (R04594, EC 3.1.3.73). Catalysed by alpha-ribazole phosphatase: ANTHELSMS3_02534.
(8) Adenosine-GDP-cobinamide + alpha-Ribazole <=> Cobamide coenzyme. Cobamide coenzyme + GMP <=> Adenosine-GDP-cobinamide + alpha-Ribazole (R05223, EC 2.7.8.26). Catalysed by adenosylcobinamide-GDP ribazoletransferase: cobV (ANTHELSMS3_02531), ANTHELSMS3_02841.

[C5 isoprenoid biosynthesis, non-mevalonate pathway (module M00096, complete in this genome)]
(1) D-Glyceraldehyde 3-phosphate + Pyruvate <=> 1-Deoxy-D-xylulose 5-phosphate. Pyruvate + D-Glyceraldehyde 3-phosphate <=> 1-Deoxy-D-xylulose 5-phosphate + CO2 (R05636, EC 2.2.1.7). Catalysed by 1-deoxy-D-xylulose-5-phosphate synthase: ANTHELSMS3_02093.
(2) 1-Deoxy-D-xylulose 5-phosphate <=> 2-C-Methyl-D-erythritol 4-phosphate. 2-C-Methyl-D-erythritol 4-phosphate + NADP+ <=> 1-Deoxy-D-xylulose 5-phosphate + NADPH + H+ (R05688, EC 1.1.1.267). Catalysed by 1-deoxy-D-xylulose-5-phosphate reductoisomerase: dxr (ANTHELSMS3_03612).
(3) 2-C-Methyl-D-erythritol 4-phosphate <=> 4-(Cytidine 5'-diphospho)-2-C-methyl-D-erythritol. 2-C-Methyl-D-erythritol 4-phosphate + CTP <=> 4-(Cytidine 5'-diphospho)-2-C-methyl-D-erythritol + Diphosphate (R05633, EC 2.7.7.60). Catalysed by 2-C-methyl-D-erythritol 4-phosphate cytidylyltransferase / 2-C-methyl-D-erythritol 2,4-cyclodiphosphate synthase: ispDF (ANTHELSMS3_02797).
(4) 4-(Cytidine 5'-diphospho)-2-C-methyl-D-erythritol <=> 2-Phospho-4-(cytidine 5'-diphospho)-2-C-methyl-D-erythritol. 4-(Cytidine 5'-diphospho)-2-C-methyl-D-erythritol + ATP <=> 2-Phospho-4-(cytidine 5'-diphospho)-2-C-methyl-D-erythritol + ADP (R05634, EC 2.7.1.148). Catalysed by 4-diphosphocytidyl-2-C-methyl-D-erythritol kinase: ispE (ANTHELSMS3_00461).
(5) 2-Phospho-4-(cytidine 5'-diphospho)-2-C-methyl-D-erythritol <=> 2-C-Methyl-D-erythritol 2,4-cyclodiphosphate. 2-Phospho-4-(cytidine 5'-diphospho)-2-C-methyl-D-erythritol <=> 2-C-Methyl-D-erythritol 2,4-cyclodiphosphate + CMP (R05637, EC 4.6.1.12). Catalysed by 2-C-methyl-D-erythritol 4-phosphate cytidylyltransferase / 2-C-methyl-D-erythritol 2,4-cyclodiphosphate synthase: ispDF.
(6) 2-C-Methyl-D-erythritol 2,4-cyclodiphosphate <=> 1-Hydroxy-2-methyl-2-butenyl 4-diphosphate. 2-C-Methyl-D-erythritol 2,4-cyclodiphosphate + 2 Reduced ferredoxin <=> 1-Hydroxy-2-methyl-2-butenyl 4-diphosphate + H2O + 2 Oxidized ferredoxin (R08689, EC 1.17.7.1). Catalysed by (E)-4-hydroxy-3-methylbut-2-enyl-diphosphate synthase: ispG (ANTHELSMS3_03213). Alternatively: 1-Hydroxy-2-methyl-2-butenyl 4-diphosphate + H2O + Oxidized flavodoxin <=> 2-C-Methyl-D-erythritol 2,4-cyclodiphosphate + Reduced flavodoxin (R10859, EC 1.17.7.3). Catalysed by (E)-4-hydroxy-3-methylbut-2-enyl-diphosphate synthase: ispG.
(7) 1-Hydroxy-2-methyl-2-butenyl 4-diphosphate <=> Isopentenyl diphosphate. 1-Hydroxy-2-methyl-2-butenyl 4-diphosphate + 2 Reduced ferredoxin + 2 H+ <=> Isopentenyl diphosphate + 2 Oxidized ferredoxin + H2O (R05884, EC 1.17.7.4). Catalysed by 4-hydroxy-3-methylbut-2-en-1-yl diphosphate reductase: ispH (ANTHELSMS3_00140).
(8) Isopentenyl diphosphate <=> Dimethylallyl diphosphate (R01123, EC 5.3.3.2). Catalysed by isopentenyl-diphosphate Delta-isomerase: idi (ANTHELSMS3_01169).

[Gluconeogenesis, oxaloacetate => fructose-6P (module M00003, complete in this genome)]
(1) Oxaloacetate <=> Phosphoenolpyruvate. ATP + Oxaloacetate <=> ADP + Phosphoenolpyruvate + CO2 (R00341, EC 4.1.1.49). Catalysed by phosphoenolpyruvate carboxykinase (ATP): pckA (ANTHELSMS3_00709).
(2) Phosphoenolpyruvate <=> 2-Phospho-D-glycerate. Reaction R00658 (eno), as in step 9 of module M00001.
(3) 2-Phospho-D-glycerate <=> 3-Phospho-D-glycerate. Reaction R01518 (gpmI), as in step 8 of module M00001.
(4) 3-Phospho-D-glycerate <=> 3-Phospho-D-glyceroyl phosphate. Reaction R01512 (pgk), as in step 7 of module M00001.
(5) 3-Phospho-D-glyceroyl phosphate <=> D-Glyceraldehyde 3-phosphate. Reaction R01061 (ANTHELSMS3_02907, ANTHELSMS3_03335), as in step 6 of module M00001.
(6) D-Glyceraldehyde 3-phosphate <=> Glycerone phosphate. Reaction R01015 (tpiA), as in step 5 of module M00001.
(7) Glycerone phosphate + D-Glyceraldehyde 3-phosphate <=> D-Fructose 1,6-bisphosphate. Reaction R01068 (fda), as in step 4 of module M00001.
(8) D-Fructose 1,6-bisphosphate <=> D-Fructose 6-phosphate. D-Fructose 1,6-bisphosphate + H2O <=> D-Fructose 6-phosphate + Orthophosphate (R00762, EC 3.1.3.11). Catalysed by fructose-1,6-bisphosphatase I: fbp (ANTHELSMS3_01891); fructose-1,6-bisphosphatase II / sedoheptulose-1,7-bisphosphatase: glpX (ANTHELSMS3_02632).

[Methionine biosynthesis, aspartate => homoserine => methionine (module M00017, complete in this genome)]
(1) L-Aspartate <=> 4-Phospho-L-aspartate. Reaction R00480 (ask, ANTHELSMS3_04392), as in step 1 of module M00016.
(2) 4-Phospho-L-aspartate <=> L-Aspartate 4-semialdehyde. Reaction R02291 (ANTHELSMS3_01430), as in step 2 of module M00016.
(3) L-Aspartate 4-semialdehyde <=> L-Homoserine. L-Homoserine + NAD+ <=> L-Aspartate 4-semialdehyde + NADH + H+ (R01773, EC 1.1.1.3). Catalysed by homoserine dehydrogenase: hom (ANTHELSMS3_02631). Alternatively: L-Homoserine + NADP+ <=> L-Aspartate 4-semialdehyde + NADPH + H+ (R01775, EC 1.1.1.3). Catalysed by homoserine dehydrogenase: hom.
(4) L-Homoserine <=> O-Succinyl-L-homoserine. Succinyl-CoA + L-Homoserine <=> CoA + O-Succinyl-L-homoserine (R01777, EC 2.3.1.46). Catalysed by homoserine O-succinyltransferase/O-acetyltransferase: metA (ANTHELSMS3_03321).
(5) O-Succinyl-L-homoserine <=> L-Cystathionine. O-Succinyl-L-homoserine + L-Cysteine <=> L-Cystathionine + Succinate (R03260, EC 2.5.1.48). Catalysed by cystathionine gamma-synthase: metB (ANTHELSMS3_03237).
(6) From the product of step 3: L-Homoserine <=> O-Phospho-L-homoserine. Reaction R01771. No gene is listed for this step.
(7) O-Phospho-L-homoserine <=> L-Cystathionine. Reaction R13363. No gene is listed for this step.
(8) L-Cystathionine <=> L-Homocysteine. L-Cystathionine + H2O <=> L-Homocysteine + Ammonia + Pyruvate (R01286, EC 4.4.1.13). Catalysed by cysteine-S-conjugate beta-lyase: patB (ANTHELSMS3_00136).
(9) L-Homocysteine <=> L-Methionine. 5-Methyltetrahydrofolate + L-Homocysteine <=> Tetrahydrofolate + L-Methionine (R00946, EC 2.1.1.13). Catalysed by 5-methyltetrahydrofolate--homocysteine methyltransferase: ANTHELSMS3_02775, acsE (ANTHELSMS3_03192).

[Shikimate pathway, phosphoenolpyruvate + erythrose-4P => chorismate (module M00022, complete in this genome)]
(1) Phosphoenolpyruvate + D-Erythrose 4-phosphate <=> 2-Dehydro-3-deoxy-D-arabino-heptonate 7-phosphate. Phosphoenolpyruvate + D-Erythrose 4-phosphate + H2O <=> 2-Dehydro-3-deoxy-D-arabino-heptonate 7-phosphate + Orthophosphate (R01826, EC 2.5.1.54). Catalysed by 3-deoxy-7-phosphoheptulonate synthase: aroH (ANTHELSMS3_03386).
(2) 2-Dehydro-3-deoxy-D-arabino-heptonate 7-phosphate <=> 3-Dehydroquinate. 2-Dehydro-3-deoxy-D-arabino-heptonate 7-phosphate <=> 3-Dehydroquinate + Orthophosphate (R03083, EC 4.2.3.4). Catalysed by 3-dehydroquinate synthase: aroB (ANTHELSMS3_03630).
(3) 3-Dehydroquinate <=> 3-Dehydroshikimate. 3-Dehydroquinate <=> 3-Dehydroshikimate + H2O (R03084, EC 4.2.1.10). Catalysed by 3-dehydroquinate dehydratase II: ANTHELSMS3_03407, ANTHELSMS3_04758, ANTHELSMS3_04972.
(4) 3-Dehydroshikimate <=> Shikimate. Shikimate + NADP+ <=> 3-Dehydroshikimate + NADPH + H+ (R02413, EC 1.1.1.25). Catalysed by shikimate dehydrogenase: ANTHELSMS3_01033.
(5) Shikimate <=> Shikimate 3-phosphate. ATP + Shikimate <=> ADP + Shikimate 3-phosphate (R02412, EC 2.7.1.71). Catalysed by shikimate kinase: ANTHELSMS3_03631.
(6) Shikimate 3-phosphate <=> 5-O-(1-Carboxyvinyl)-3-phosphoshikimate. Phosphoenolpyruvate + Shikimate 3-phosphate <=> Orthophosphate + 5-O-(1-Carboxyvinyl)-3-phosphoshikimate (R03460, EC 2.5.1.19). Catalysed by 3-phosphoshikimate 1-carboxyvinyltransferase: aroA (ANTHELSMS3_01885).
(7) 5-O-(1-Carboxyvinyl)-3-phosphoshikimate <=> Chorismate. 5-O-(1-Carboxyvinyl)-3-phosphoshikimate <=> Chorismate + Orthophosphate (R01714, EC 4.2.3.5). Catalysed by chorismate synthase: aroC (ANTHELSMS3_01640).

[NAD biosynthesis, aspartate => quinolinate => NAD (module M00115, complete in this genome)]
(1) L-Aspartate <=> Iminoaspartate. L-Aspartate + Oxygen <=> Iminoaspartate + Hydrogen peroxide (R00481, EC 1.4.3.16). Catalysed by L-aspartate oxidase: nadB (ANTHELSMS3_04942). Alternatively: L-Aspartate + NAD+ <=> Iminoaspartate + NADH + H+ (R07410, EC 1.4.1.21). Catalysed by aspartate dehydrogenase: nadX (ANTHELSMS3_02149). Alternatively: L-Aspartate + NADP+ <=> Iminoaspartate + NADPH + H+ (R07407, EC 1.4.1.21). Catalysed by aspartate dehydrogenase: nadX.
(2) Iminoaspartate <=> Quinolinate. Quinolinate + 2 H2O + Orthophosphate <=> Iminoaspartate + Glycerone phosphate (R04292, EC 2.5.1.72). Catalysed by quinolinate synthase: nadA (ANTHELSMS3_04943).
(3) Quinolinate <=> Nicotinate D-ribonucleotide. Nicotinate D-ribonucleotide + Diphosphate + CO2 <=> Quinolinate + 5-Phospho-alpha-D-ribose 1-diphosphate (R03348, EC 2.4.2.19). Catalysed by nicotinate-nucleotide pyrophosphorylase (carboxylating): nadC (ANTHELSMS3_04941).
(4) Nicotinate D-ribonucleotide <=> Deamino-NAD+. ATP + Nicotinate D-ribonucleotide <=> Diphosphate + Deamino-NAD+ (R03005, EC 2.7.7.18). Catalysed by nicotinate-nucleotide adenylyltransferase: nadD (ANTHELSMS3_01955).
(5) Deamino-NAD+ <=> NAD+. ATP + Deamino-NAD+ + Ammonia <=> AMP + Diphosphate + NAD+ (R00189, EC 6.3.1.5). Catalysed by NAD+ synthase: nadE (ANTHELSMS3_01107).

[UDP-MurNAc biosynthesis, Fru-6P => UDP-MurNAc (module M00995, complete in this genome)]
(1) D-Fructose 6-phosphate <=> D-Glucosamine 6-phosphate. L-Glutamine + D-Fructose 6-phosphate <=> L-Glutamate + D-Glucosamine 6-phosphate (R00768, EC 2.6.1.16). Catalysed by glutamine---fructose-6-phosphate transaminase (isomerizing): ANTHELSMS3_01325, ANTHELSMS3_03055.
(2) D-Glucosamine 6-phosphate <=> alpha-D-Glucosamine 1-phosphate. alpha-D-Glucosamine 1-phosphate <=> D-Glucosamine 6-phosphate (R02060, EC 5.4.2.10). Catalysed by phosphoglucosamine mutase: ANTHELSMS3_04004.
(3) alpha-D-Glucosamine 1-phosphate <=> N-Acetyl-alpha-D-glucosamine 1-phosphate. Acetyl-CoA + alpha-D-Glucosamine 1-phosphate <=> CoA + N-Acetyl-alpha-D-glucosamine 1-phosphate (R05332, EC 2.3.1.157). Catalysed by bifunctional UDP-N-acetylglucosamine pyrophosphorylase / glucosamine-1-phosphate N-acetyltransferase: ANTHELSMS3_03056.
(4) N-Acetyl-alpha-D-glucosamine 1-phosphate <=> UDP-N-acetyl-alpha-D-glucosamine. UTP + N-Acetyl-alpha-D-glucosamine 1-phosphate <=> Diphosphate + UDP-N-acetyl-alpha-D-glucosamine (R00416, EC 2.7.7.23). Catalysed by bifunctional UDP-N-acetylglucosamine pyrophosphorylase / glucosamine-1-phosphate N-acetyltransferase: ANTHELSMS3_03056.
(5) UDP-N-acetyl-alpha-D-glucosamine <=> UDP-N-acetyl-3-(1-carboxyvinyl)-D-glucosamine. Phosphoenolpyruvate + UDP-N-acetyl-alpha-D-glucosamine <=> UDP-N-acetyl-3-(1-carboxyvinyl)-D-glucosamine + Orthophosphate (R00660, EC 2.5.1.7). Catalysed by UDP-N-acetylglucosamine 1-carboxyvinyltransferase: murA (ANTHELSMS3_04385).
(6) UDP-N-acetyl-3-(1-carboxyvinyl)-D-glucosamine <=> UDP-N-acetylmuramate. UDP-N-acetylmuramate + NAD+ <=> UDP-N-acetyl-3-(1-carboxyvinyl)-D-glucosamine + NADH + H+ (R03191, EC 1.3.1.98). Catalysed by UDP-N-acetylmuramate dehydrogenase: murB (ANTHELSMS3_04265). Alternatively: UDP-N-acetylmuramate + NADP+ <=> UDP-N-acetyl-3-(1-carboxyvinyl)-D-glucosamine + NADPH + H+ (R03192, EC 1.3.1.98). Catalysed by UDP-N-acetylmuramate dehydrogenase: murB.

[Tryptophan biosynthesis, chorismate => tryptophan (module M00023, complete in this genome)]
(1) Chorismate <=> Anthranilate. Chorismate + Ammonia <=> Anthranilate + Pyruvate + H2O (R00985, EC 4.1.3.27). Catalysed by anthranilate synthase component I: trpE (ANTHELSMS3_03352); anthranilate synthase component II: ANTHELSMS3_02767. Alternatively: Chorismate + L-Glutamine <=> Anthranilate + Pyruvate + L-Glutamate (R00986, EC 4.1.3.27). Catalysed by anthranilate synthase component I: trpE; anthranilate synthase component II: ANTHELSMS3_02767.
(2) Anthranilate <=> N-(5-Phospho-D-ribosyl)anthranilate. N-(5-Phospho-D-ribosyl)anthranilate + Diphosphate <=> Anthranilate + 5-Phospho-alpha-D-ribose 1-diphosphate (R01073, EC 2.4.2.18). Catalysed by anthranilate phosphoribosyltransferase: trpD (ANTHELSMS3_02766).
(3) N-(5-Phospho-D-ribosyl)anthranilate <=> 1-(2-Carboxyphenylamino)-1-deoxy-D-ribulose 5-phosphate (R03509, EC 5.3.1.24). Catalysed by phosphoribosylanthranilate isomerase: trpF (ANTHELSMS3_00423).
(4) 1-(2-Carboxyphenylamino)-1-deoxy-D-ribulose 5-phosphate <=> Indoleglycerol phosphate. 1-(2-Carboxyphenylamino)-1-deoxy-D-ribulose 5-phosphate <=> Indoleglycerol phosphate + CO2 + H2O (R03508, EC 4.1.1.48). Catalysed by indole-3-glycerol phosphate synthase: trpC (ANTHELSMS3_02764).
(5) Indoleglycerol phosphate <=> L-Tryptophan. L-Serine + Indoleglycerol phosphate <=> L-Tryptophan + D-Glyceraldehyde 3-phosphate + H2O (R02722, EC 4.2.1.20). Catalysed by tryptophan synthase alpha chain: trpA (ANTHELSMS3_02711); tryptophan synthase beta chain: trpB (ANTHELSMS3_02702).

[Ornithine biosynthesis, glutamate => ornithine (module M00028, complete in this genome)]
(1) L-Glutamate <=> N-Acetyl-L-glutamate. Acetyl-CoA + L-Glutamate <=> CoA + N-Acetyl-L-glutamate (R00259, EC 2.3.1.1). Catalysed by glutamate N-acetyltransferase / amino-acid N-acetyltransferase: argJ (ANTHELSMS3_00776).
(2) N-Acetyl-L-glutamate <=> N-Acetyl-L-glutamate 5-phosphate. ATP + N-Acetyl-L-glutamate <=> ADP + N-Acetyl-L-glutamate 5-phosphate (R02649, EC 2.7.2.8). Catalysed by acetylglutamate kinase: argB (ANTHELSMS3_01519).
(3) N-Acetyl-L-glutamate 5-phosphate <=> N-Acetyl-L-glutamate 5-semialdehyde. N-Acetyl-L-glutamate 5-semialdehyde + Orthophosphate + NADP+ <=> N-Acetyl-L-glutamate 5-phosphate + NADPH + H+ (R03443, EC 1.2.1.38). Catalysed by N-acetyl-gamma-glutamyl-phosphate reductase: ANTHELSMS3_02872.
(4) N-Acetyl-L-glutamate 5-semialdehyde <=> N-Acetylornithine. N-Acetylornithine + 2-Oxoglutarate <=> N-Acetyl-L-glutamate 5-semialdehyde + L-Glutamate (R02283, EC 2.6.1.11). Catalysed by acetylornithine/N-succinyldiaminopimelate aminotransferase: astC.
(5) N-Acetylornithine <=> L-Ornithine. N-Acetylornithine + H2O <=> Acetate + L-Ornithine (R00669, EC 3.5.1.16). Catalysed by acetylornithine deacetylase: ANTHELSMS3_00566, ANTHELSMS3_03673, ANTHELSMS3_04453. Alternatively: N-Acetylornithine + L-Glutamate <=> L-Ornithine + N-Acetyl-L-glutamate (R02282, EC 2.3.1.35). Catalysed by glutamate N-acetyltransferase / amino-acid N-acetyltransferase: argJ.

[Pyrimidine degradation, uracil => beta-alanine, thymine => 3-aminoisobutanoate (module M00046, complete in this genome)]
(1) Uracil <=> 5,6-Dihydrouracil. 5,6-Dihydrouracil + NAD+ <=> Uracil + NADH + H+ (R00977, EC 1.3.1.1). Catalysed by dihydropyrimidine dehydrogenase (NAD+) subunit PreT: ANTHELSMS3_00015; dihydropyrimidine dehydrogenase (NAD+) subunit PreA: preA (ANTHELSMS3_00016).
(2) 5,6-Dihydrouracil <=> 3-Ureidopropionate. 5,6-Dihydrouracil + H2O <=> 3-Ureidopropionate (R02269, EC 3.5.2.2). Catalysed by dihydropyrimidinase: dht (ANTHELSMS3_00021), ANTHELSMS3_01770.
(3) 3-Ureidopropionate <=> beta-Alanine. 3-Ureidopropionate + H2O <=> beta-Alanine + CO2 + Ammonia (R00905, EC 3.5.1.6). Catalysed by beta-ureidopropionase / N-carbamoyl-L-amino-acid hydrolase: amaB (ANTHELSMS3_00019), allC (ANTHELSMS3_01986).
(4) New starting compound: Thymine <=> (R)-5,6-Dihydrothymine. (R)-5,6-Dihydrothymine + NAD+ <=> Thymine + NADH + H+ (R11026, EC 1.3.1.1). Catalysed by dihydropyrimidine dehydrogenase (NAD+) subunit PreT: ANTHELSMS3_00015; dihydropyrimidine dehydrogenase (NAD+) subunit PreA: preA.
(5) (R)-5,6-Dihydrothymine <=> (R)-3-Ureidoisobutyrate. (R)-5,6-Dihydrothymine + H2O <=> (R)-3-Ureidoisobutyrate (R03055, EC 3.5.2.2). Catalysed by dihydropyrimidinase: dht, ANTHELSMS3_01770.
(6) (R)-3-Ureidoisobutyrate <=> (R)-3-Amino-2-methylpropanoate. (R)-3-Ureidoisobutyrate + H2O <=> (R)-3-Amino-2-methylpropanoate + CO2 + Ammonia (R04666, EC 3.5.1.6). Catalysed by beta-ureidopropionase / N-carbamoyl-L-amino-acid hydrolase: amaB, allC.

[Adenine ribonucleotide degradation, AMP => Urate (module M00958, complete in this genome)]
(1) AMP <=> IMP. Reaction R00181. No gene is listed for this step.
(2) IMP <=> Inosine. IMP + H2O <=> Inosine + Orthophosphate (R01126, EC 3.1.3.5). Catalysed by 5'/3'-nucleotidase: surE (ANTHELSMS3_02827); 5'-nucleotidase / UDP-sugar diphosphatase: ANTHELSMS3_00419.
(3) From the substrate of step 1: AMP <=> Adenosine. AMP + H2O <=> Adenosine + Orthophosphate (R00183, EC 3.1.3.5). Catalysed by 5'/3'-nucleotidase: surE; 5'-nucleotidase / UDP-sugar diphosphatase: ANTHELSMS3_00419.
(4) Adenosine <=> Inosine. Adenosine + H2O <=> Inosine + Ammonia (R01560, EC 3.5.4.4). Catalysed by adenosine deaminase: add2 (ANTHELSMS3_00369); purine-nucleoside/S-methyl-5'-thioadenosine phosphorylase / adenosine deaminase: yfiH (ANTHELSMS3_01503).
(5) Inosine <=> Hypoxanthine. Inosine + Orthophosphate <=> Hypoxanthine + alpha-D-Ribose 1-phosphate (R01863, EC 2.4.2.1). Catalysed by purine-nucleoside phosphorylase: deoD (ANTHELSMS3_02141); purine-nucleoside/S-methyl-5'-thioadenosine phosphorylase / adenosine deaminase: yfiH.
(6) Hypoxanthine <=> Xanthine. Hypoxanthine + NAD+ + H2O <=> Xanthine + NADH + H+ (R01768, EC 1.17.1.4). Catalysed by xanthine dehydrogenase small subunit: cdhC (ANTHELSMS3_00238), pucE (ANTHELSMS3_01553); xanthine dehydrogenase large subunit: ANTHELSMS3_00239, ANTHELSMS3_01552.
(7) Xanthine <=> Urate. Xanthine + NAD+ + H2O <=> Urate + NADH + H+ (R02103, EC 1.17.1.4). Catalysed by xanthine dehydrogenase small subunit: cdhC, pucE; xanthine dehydrogenase large subunit: ANTHELSMS3_00239, ANTHELSMS3_01552.

[Guanine ribonucleotide biosynthesis, IMP => GDP,GTP (module M00050, complete in this genome)]
(1) IMP <=> Xanthosine 5'-phosphate. IMP + NAD+ + H2O <=> Xanthosine 5'-phosphate + NADH + H+ (R01130, EC 1.1.1.205). Catalysed by IMP dehydrogenase: guaB (ANTHELSMS3_03562).
(2) Xanthosine 5'-phosphate <=> GMP. ATP + Xanthosine 5'-phosphate + Ammonia <=> AMP + Diphosphate + GMP (R01230, EC 6.3.5.2). Catalysed by GMP synthase (glutamine-hydrolysing): ANTHELSMS3_02777, ANTHELSMS3_04228. Alternatively: ATP + Xanthosine 5'-phosphate + L-Glutamine + H2O <=> AMP + Diphosphate + GMP + L-Glutamate (R01231, EC 6.3.5.2). Catalysed by GMP synthase (glutamine-hydrolysing): ANTHELSMS3_02777, ANTHELSMS3_04228.
(3) GMP <=> GDP. ATP + GMP <=> ADP + GDP (R00332, EC 2.7.4.8). Catalysed by guanylate kinase: gmk (ANTHELSMS3_03392).
(4) GDP <=> GTP. ATP + GDP <=> ADP + GTP (R00330, EC 2.7.4.6). Catalysed by nucleoside-diphosphate kinase: ndk (ANTHELSMS3_03012).

[Pyrimidine ribonucleotide biosynthesis, UMP => UDP/UTP,CDP/CTP (module M00052, complete in this genome)]
(1) UMP <=> UDP. ATP + UMP <=> ADP + UDP (R00158, EC 2.7.4.22). Catalysed by uridylate kinase: pyrH (ANTHELSMS3_03617).
(2) UDP <=> UTP. ATP + UDP <=> ADP + UTP (R00156, EC 2.7.4.6). Catalysed by nucleoside-diphosphate kinase: ndk.
(3) UTP <=> CTP. ATP + UTP + Ammonia <=> ADP + Orthophosphate + CTP (R00571, EC 6.3.4.2). Catalysed by CTP synthase: pyrG (ANTHELSMS3_04295). Alternatively: ATP + UTP + L-Glutamine + H2O <=> ADP + Orthophosphate + CTP + L-Glutamate (R00573, EC 6.3.4.2). Catalysed by CTP synthase: pyrG.
(4) CTP <=> CDP. ATP + CDP <=> ADP + CTP (R00570, EC 2.7.4.6). Catalysed by nucleoside-diphosphate kinase: ndk.

[Ectoine biosynthesis, aspartate => ectoine (module M00033, complete in this genome)]
(1) L-Aspartate <=> 4-Phospho-L-aspartate. Reaction R00480 (ask, ANTHELSMS3_04392), as in step 1 of module M00016.
(2) 4-Phospho-L-aspartate <=> L-Aspartate 4-semialdehyde. Reaction R02291 (ANTHELSMS3_01430), as in step 2 of module M00016.
(3) L-Aspartate 4-semialdehyde <=> L-2,4-Diaminobutanoate. L-Glutamate + L-Aspartate 4-semialdehyde <=> 2-Oxoglutarate + L-2,4-Diaminobutanoate (R06977, EC 2.6.1.76). Catalysed by diaminobutyrate-2-oxoglutarate transaminase: ectB (ANTHELSMS3_02976); L-2,4-diaminobutyrate transaminase: ANTHELSMS3_04451, ANTHELSMS3_04921.
(4) L-2,4-Diaminobutanoate <=> N(gamma)-Acetyldiaminobutyrate. L-2,4-Diaminobutanoate + Acetyl-CoA <=> N(gamma)-Acetyldiaminobutyrate + CoA (R06978, EC 2.3.1.178). Catalysed by L-2,4-diaminobutyric acid acetyltransferase: ectA (ANTHELSMS3_02975).
(5) N(gamma)-Acetyldiaminobutyrate <=> Ectoine. N(gamma)-Acetyldiaminobutyrate <=> H2O + Ectoine (R06979, EC 4.2.1.108). Catalysed by L-ectoine synthase: ANTHELSMS3_02574, ANTHELSMS3_02977.

[Pentose phosphate pathway, non-oxidative phase, fructose-6P => ribose-5P (module M00007, complete in this genome)]
(1) D-Fructose 6-phosphate + D-Glyceraldehyde 3-phosphate <=> D-Erythrose 4-phosphate + D-Xylulose 5-phosphate (R01067, EC 2.2.1.1). Catalysed by transketolase: ANTHELSMS3_02354, tktB (ANTHELSMS3_02355), tktA (ANTHELSMS3_03603).
(2) D-Erythrose 4-phosphate + D-Fructose 6-phosphate <=> Sedoheptulose 7-phosphate + D-Glyceraldehyde 3-phosphate. Sedoheptulose 7-phosphate + D-Glyceraldehyde 3-phosphate <=> D-Erythrose 4-phosphate + D-Fructose 6-phosphate (R08575, EC 2.2.1.2). Catalysed by transaldolase: tal (ANTHELSMS3_01892).
(3) Sedoheptulose 7-phosphate + D-Glyceraldehyde 3-phosphate <=> D-Ribose 5-phosphate + D-Xylulose 5-phosphate (R01641, EC 2.2.1.1). Catalysed by transketolase: ANTHELSMS3_02354, tktB, tktA.
(4) D-Xylulose 5-phosphate <=> D-Ribulose 5-phosphate. D-Ribulose 5-phosphate <=> D-Xylulose 5-phosphate (R01529, EC 5.1.3.1). Catalysed by ribulose-phosphate 3-epimerase: rpe (ANTHELSMS3_02157).
(5) D-Ribulose 5-phosphate <=> D-Ribose 5-phosphate. D-Ribose 5-phosphate <=> D-Ribulose 5-phosphate (R01056, EC 5.3.1.6). Catalysed by ribose 5-phosphate isomerase A: rpiA (ANTHELSMS3_04244); ribose 5-phosphate isomerase B: rpiB (ANTHELSMS3_00822).

[Coenzyme A biosynthesis, pantothenate => CoA (module M00120, complete in this genome)]
(1) Pantothenate <=> D-4'-Phosphopantothenate. ATP + Pantothenate <=> ADP + D-4'-Phosphopantothenate (R03018, EC 2.7.1.33). Catalysed by type III pantothenate kinase: coaX (ANTHELSMS3_03106).
(2) D-4'-Phosphopantothenate <=> (R)-4'-Phosphopantothenoyl-L-cysteine. CTP + D-4'-Phosphopantothenate + L-Cysteine <=> CMP + Diphosphate + (R)-4'-Phosphopantothenoyl-L-cysteine (R04231, EC 6.3.2.5). Catalysed by phosphopantothenoylcysteine decarboxylase / phosphopantothenate---cysteine ligase: coaBC (ANTHELSMS3_01621).
(3) (R)-4'-Phosphopantothenoyl-L-cysteine <=> Pantetheine 4'-phosphate. (R)-4'-Phosphopantothenoyl-L-cysteine <=> Pantetheine 4'-phosphate + CO2 (R03269, EC 4.1.1.36). Catalysed by phosphopantothenoylcysteine decarboxylase / phosphopantothenate---cysteine ligase: coaBC.
(4) Pantetheine 4'-phosphate <=> Dephospho-CoA. ATP + Pantetheine 4'-phosphate <=> Diphosphate + Dephospho-CoA (R03035, EC 2.7.7.3). Catalysed by pantetheine-phosphate adenylyltransferase: coaD (ANTHELSMS3_02905).
(5) Dephospho-CoA <=> CoA. ATP + Dephospho-CoA <=> ADP + CoA (R00130, EC 2.7.1.24). Catalysed by dephospho-CoA kinase: coaE (ANTHELSMS3_01034).

[Galactonate degradation, De Ley-Doudoroff pathway, galactonate => glycerate-3P (module M00552, complete in this genome)]
(1) D-Galactonate <=> 2-Dehydro-3-deoxy-D-galactonate. D-Galactonate <=> 2-Dehydro-3-deoxy-D-galactonate + H2O (R03033, EC 4.2.1.6). Catalysed by galactonate dehydratase: dgoD (ANTHELSMS3_00407).
(2) 2-Dehydro-3-deoxy-D-galactonate <=> 2-Dehydro-3-deoxy-6-phospho-D-galactonate. ATP + 2-Dehydro-3-deoxy-D-galactonate <=> ADP + 2-Dehydro-3-deoxy-6-phospho-D-galactonate (R03387, EC 2.7.1.58). Catalysed by 2-dehydro-3-deoxygalactonokinase: dgoK1 (ANTHELSMS3_01219).
(3) 2-Dehydro-3-deoxy-6-phospho-D-galactonate <=> D-Glyceraldehyde 3-phosphate. 2-Dehydro-3-deoxy-6-phospho-D-galactonate <=> Pyruvate + D-Glyceraldehyde 3-phosphate (R01064, EC 4.1.2.21). Catalysed by 2-dehydro-3-deoxyphosphogalactonate aldolase: dgoA (ANTHELSMS3_01220).
(4) D-Glyceraldehyde 3-phosphate <=> 3-Phospho-D-glyceroyl phosphate. Reaction R01061 (ANTHELSMS3_02907, ANTHELSMS3_03335), as in step 6 of module M00001.
(5) 3-Phospho-D-glyceroyl phosphate <=> 3-Phospho-D-glycerate. Reaction R01512 (pgk), as in step 7 of module M00001.

[Glycogen biosynthesis, glucose-1P => glycogen/starch (module M00854, complete in this genome)]
(1) D-Glucose 1-phosphate <=> UDP-glucose. UTP + D-Glucose 1-phosphate <=> Diphosphate + UDP-glucose (R00289, EC 2.7.7.9). Catalysed by UTP--glucose-1-phosphate uridylyltransferase: gtaB (ANTHELSMS3_00790).
(2) UDP-glucose <=> Amylose. UDP-glucose + Amylose <=> UDP + Amylose (R00292, EC 2.4.1.11). Catalysed by glycogen synthase: ANTHELSMS3_00859.
(3) From the substrate of step 1: D-Glucose 1-phosphate <=> ADP-glucose. ATP + D-Glucose 1-phosphate <=> Diphosphate + ADP-glucose (R00948, EC 2.7.7.27). Catalysed by glucose-1-phosphate adenylyltransferase: glgC (ANTHELSMS3_00765).
(4) ADP-glucose <=> Amylose. ADP-glucose + Amylose <=> ADP + Amylose (R02421, EC 2.4.1.21). Catalysed by starch synthase: glgA1 (ANTHELSMS3_00766).
